mitomodels (opencobra/cobratoolbox): Fatty acid oxidation (part 3 of 3)
Organism: Homo sapiens
338 reactions and 43 genes.

227. 2,6 dimethylheptanoyl crn transport (DMHPTCRNt)
   2,6 dimethylheptanoyl carnitine [cytosol] <-> 2,6 dimethylheptanoyl carnitine [mitochondrion]
   Note: dmhptcoa is 'special' because its biochemical fat isn't known NJ

228. 4,8 dimethylnonanoyl carnitine transport (mitochondria) (DMNONCRNt)
   4,8-dimethylnonanoyl carnitine [cytosol] <-> 4,8-dimethylnonanoyl carnitine [mitochondrion]
   Evidence: PMID 9299016, 9819701

229. transport into the mitochondria (carnitine) (EICOSTETCRNt)
   Eicosatetranoyl carnitine [cytosol] -> Eicosatetranoyl carnitine [mitochondrion]
   Genes: SLC25A20

230. carnitine transferase (EICOSTETCPT2)
   CoA + Eicosatetranoyl carnitine -> L-Carnitine + eicosatetranoyl coenzyme A  (mitochondrion)
   Genes: CPT2

231. Beta oxidation  fatty acid (FAOXC204184m), EC 4.2.1.74
   H2O + CoA + NAD+ + FAD + eicosatetranoyl coenzyme A -> H+ + NADH + Acetyl-CoA + FADH2 + stearidonyl coenzyme A  (mitochondrion)
   Genes: (ACADS) or (ACADM)
   Note: _1 rounds of beta ox c20:4 -> c18:4 4 step FAO lumped for 2 rounds  also includes EC 1.1.1.35, 1.1.1.211, 1.3.3.6, 4.2.1.17, 4.2.1.74 NJ

232. transport into the mitochondria (carnitine) (ELAIDCRNt)
   Elaidic carnitine [cytosol] -> Elaidic carnitine [mitochondrion]
   Genes: SLC25A20

233. carnitine transferase (ELAIDCPT2)
   CoA + Elaidic carnitine -> L-Carnitine + trans-Octadec-2-enoyl-CoA  (mitochondrion)
   Genes: CPT2

234. Beta oxidation  fatty acid (FAOXC1811601m), EC 4.2.1.74
   5 H2O + 5 CoA + 5 NAD+ + 4 FAD + trans-Octadec-2-enoyl-CoA -> 5 H+ + 5 NADH + 5 Acetyl-CoA + 4 FADH2 + Octanoyl-CoA (n-C8:0CoA)  (mitochondrion)
   Genes: (ACADS) or (ACADM)
   Note: _5 rounds of beta ox, 1 loss of degree of unsat -> 4 fad oxidized c18:1 -> c8:0 4 step FAO lumped for 2 rounds  also includes EC 1.1.1.35, 1.1.1.211, 1.3.3.6, 4.2.1.17, 4.2.1.74 NJ

235. fatty-acid--CoA ligase (butanoate), mitochondrial (FACOAL40im), EC 6.2.1.2
   CoA + ATP + butyrate -> AMP + Diphosphate + Butanoyl-CoA  (mitochondrion)
   Genes: ACSM1
   Evidence: PMID 11470804, 3297476
   Note: JLR changed EC from 6.2.1.3 (long chain fatty-acyl CoA ligase) to 6.2.1.2 (butyrate-CoA ligase) - NCD

236. transport into the mitochondria (carnitine) (HEXCCRNt)
   hexacosanoyl carnitine [cytosol] -> hexacosanoyl carnitine [mitochondrion]
   Genes: SLC25A20

237. carnitine transferase (HEXCCPT2)
   CoA + hexacosanoyl carnitine -> L-Carnitine + Hexacosanoyl-CoA (n-C26:0CoA)  (mitochondrion)
   Genes: CPT2

238. heptadecanoate transport into the mitochondria (HPDCACRNt)
   heptadecanoyl carnitine [cytosol] -> heptadecanoyl carnitine [mitochondrion]
   Genes: SLC25A20
   Evidence: PMID 14598172

239. heptadecanoate transport into the mitochondria (HPDCACRNCPT2)
   CoA + heptadecanoyl carnitine -> L-Carnitine + heptadecanoyl coa  (mitochondrion)
   Genes: CPT2
   Evidence: PMID 11274214, 1528846, 1988962

240. Beta oxidation of long chain fatty acid (odd chain) (FAOXC170m), EC 1.3.99.3
   7 H2O + 7 CoA + 7 NAD+ + 7 FAD + heptadecanoyl coa -> 7 H+ + 7 NADH + 7 Acetyl-CoA + Propanoyl-CoA + 7 FADH2  (mitochondrion)
   Genes: ACADM
   Evidence: PMID 2565344
   Note: by extension from even chain lumped FAO - should double-check stoich in future NJ

241. fatty acid beta oxidation(C17-->C15)m (FAOXC17C15m)
   H2O + CoA + NAD+ + FAD + heptadecanoyl coa -> H+ + NADH + Acetyl-CoA + FADH2 + pentadecanoyl Coenzyme A  (mitochondrion)
   Genes: ACADVL and HADHA and HADHB
   Note: mitochondrial beta oxidation of odd chain fatty acids.after this it follows reaction no.80 untill the production of propanoyl coA,which after conversion to succinyl coA,enters TCA.

242. Beta oxidation of long chain fatty acid (odd chain) (FAOXC150m), EC 1.3.99.3
   6 H2O + 6 CoA + 6 NAD+ + 6 FAD + pentadecanoyl Coenzyme A -> 6 H+ + 6 NADH + 6 Acetyl-CoA + Propanoyl-CoA + 6 FADH2  (mitochondrion)
   Genes: (ACADS) or (ACADM)
   Evidence: PMID 2565344
   Note: by extension from even chain lumped FAO - should double-check stoich in future NJ

243. fatty acid beta oxidation(C15-->C13)m (FAOXC15C13m)
   H2O + CoA + NAD+ + FAD + pentadecanoyl Coenzyme A -> H+ + NADH + Acetyl-CoA + FADH2 + tridecanoylcoa  (mitochondrion)
   Genes: ACADVL and HADHA and HADHB
   Note: mitochondrial beta oxidation of odd chain fatty acids.

244. fatty acid beta oxidation(C13-->C11)m (FAOXC13C11m)
   H2O + CoA + NAD+ + FAD + tridecanoylcoa -> H+ + NADH + Acetyl-CoA + FADH2 + undecanoylcoa  (mitochondrion)
   Genes: ACADVL and HADHA and HADHB
   Note: mitochondrial beta oxidation of odd chain fatty acids.

245. fatty acid beta oxidation(C11-->C9)m (FAOXC11C9m)
   H2O + CoA + NAD+ + FAD + undecanoylcoa -> H+ + NADH + Acetyl-CoA + FADH2 + nonanoylcoa  (mitochondrion)
   Genes: ACADM and ECHS1 and HADH and ACAA2
   Note: mitochondrial beta oxidation of odd chain fatty acids.

246. fatty acid beta oxidation(C9-->C7)m (FAOXC9C7m)
   H2O + CoA + NAD+ + FAD + nonanoylcoa -> H+ + NADH + Acetyl-CoA + FADH2 + heptanoylcoa  (mitochondrion)
   Genes: ACADM and ECHS1 and HADH and ACAA2
   Note: mitochondrial beta oxidation of odd chain fatty acids.

247. fatty acid beta oxidation(C7-->C5)m (FAOXC7C5m)
   H2O + CoA + NAD+ + FAD + heptanoylcoa -> H+ + NADH + Acetyl-CoA + FADH2 + pentanoylcoa  (mitochondrion)
   Genes: ACADM and ECHS1 and HADH and ACAA2
   Note: mitochondrial beta oxidation of odd chain fatty acids.

248. fatty acid beta oxidation(C5-->C3)m (FAOXC5C3x)
   H2O + CoA + NAD+ + FAD + pentanoylcoa -> H+ + NADH + Acetyl-CoA + Propanoyl-CoA + FADH2  (mitochondrion)
   Genes: ACADS and ECHS1 and HADH and ACAA2
   Note: mitochondrial beta oxidation of odd chain fatty acids.

249. transport into the mitochondria (carnitine) (LGNCCRNt)
   lignoceryl carnitine [cytosol] -> lignoceryl carnitine [mitochondrion]
   Genes: SLC25A20

250. transport into the mitochondria (carnitine) (LGNCCPT2)
   CoA + lignoceryl carnitine -> L-Carnitine + lignocericyl coenzyme A  (mitochondrion)
   Genes: CPT2

251. transport into the mitochondria (carnitine) (LNELDCCRNt)
   Linoelaidyl carnitine [cytosol] -> Linoelaidyl carnitine [mitochondrion]
   Genes: SLC25A20

252. carnitine transferase (LNELDCCPT2)
   CoA + Linoelaidyl carnitine -> L-Carnitine + linoelaidyl coenzyme A  (mitochondrion)
   Genes: CPT2

253. Beta oxidation of fatty acid (FAOXC18280m), EC 4.2.1.74
   5 H2O + 5 CoA + 5 NAD+ + 3 FAD + linoelaidyl coenzyme A -> 5 H+ + 5 NADH + 5 Acetyl-CoA + 3 FADH2 + Octanoyl-CoA (n-C8:0CoA)  (mitochondrion)
   Genes: (ACADM) or (ACADS)
   Note: c18:2, transe -> c8:0 - 5 rounds of beta ox, lose 2 degrees of unsat - only 3 fad oxidized 4 step FAO lumped also includes EC 1.1.1.35, 1.1.1.211, 1.3.3.6, 4.2.1.17, 4.2.1.74 NJ

254. fatty acid beta oxidation trans(C18:2-->C16:2)m (FAOXTC182TC162m)
   H2O + CoA + NAD+ + FAD + linoelaidyl coenzyme A -> H+ + NADH + Acetyl-CoA + FADH2 + trans7,10-hexadecadienoylcoa  (mitochondrion)
   Genes: ACADVL and HADHA and HADHB
   Evidence: PMID 20195903, 20490924
   Note: mitochondrial beta oxidation

255. fatty acid beta oxidation(C16:2-->C16:2OH)m (FAOXC162C162OHm)
   H2O + FAD + trans7,10-hexadecadienoylcoa -> FADH2 + 3-hydroxy trans7,10-hexadecadienoylcoa  (mitochondrion)
   Genes: ACADVL and HADHA
   Evidence: PMID 21281499

256. transport of 3-hydroxy trans7,10-hexadecadienoylcoa from mitochondria into cytosol (C162ACBP)
   3-hydroxy trans7,10-hexadecadienoylcoa [mitochondrion] <-> 3-hydroxy trans7,10-hexadecadienoylcoa [cytosol]
   Genes: DBI
   Evidence: PMID 20511713, 11859412, 16908521, 8001684
   Note: acyl coA binding protein is localized in cytosol, nucelus, golgi, E.R., mitochondrial inter memebrane space. In mitochondria its released when the integrity of the organelle is compromised. It has wide role in lipid metabolism, also acts as a coA transporter between different cellular compartments. can transport accumulated acyl coAs from cutosol into mitochondria for beta oxidation or into cytosol for either transport into other compartemnts or for elliciting signalling cascades.

257. fatty acid beta oxidation trans(C16:2-->C14:2)m (FAOXTC162TC142m)
   H2O + CoA + NAD+ + FAD + trans7,10-hexadecadienoylcoa -> H+ + NADH + Acetyl-CoA + FADH2 + trans5,8tetradecadienoylcoa  (mitochondrion)
   Genes: ACADVL and HADHA and HADHB
   Evidence: PMID 20195903, 20490924
   Note: mitochondrial beta oxidation

258. fatty acid beta oxidation(C14:2-->C14:2OH)m (FAOXC142C142OHm)
   H2O + FAD + trans5,8tetradecadienoylcoa -> FADH2 + 3-hydroxy trans5,8tetradecadienoyl coa  (mitochondrion)
   Genes: ACADVL and HADHA
   Evidence: PMID 21281499

259. transport of 3-hydroxytetradeca dienoyl coa from mitochondria into cytosol (C142ACBP)
   3-hydroxy trans5,8tetradecadienoyl coa [mitochondrion] <-> 3-hydroxy trans5,8tetradecadienoyl coa [cytosol]
   Genes: DBI
   Evidence: PMID 20511713, 11859412, 16908521, 8001684
   Note: acyl coA binding protein is localized in cytosol, nucelus, golgi, E.R., mitochondrial inter memebrane space. In mitochondria its released when the integrity of the organelle is compromised. It has wide role in lipid metabolism, also acts as a coA transporter between different cellular compartments. can transport accumulated acyl coAs from cutosol into mitochondria for beta oxidation or into cytosol for either transport into other compartemnts or for elliciting signalling cascades.

260. fatty acid beta oxidation trans(C14:2-->C12:2)m (FAOXTC142TC122m)
   H2O + CoA + NAD+ + FAD + trans5,8tetradecadienoylcoa -> H+ + NADH + Acetyl-CoA + FADH2 + trans3,6dodecadienoylcoa  (mitochondrion)
   Genes: ACADVL and HADHA and HADHB
   Evidence: PMID 20195903, 20490924
   Note: mitochondrial beta oxidation

261. isomerization trans(C12:2)m (FAOXTC122m)
   trans3,6dodecadienoylcoa -> trans2,6dodecadienoylcoa  (mitochondrion)
   Genes: ECI1
   Note: cis-delta3->trans-delta2 isomerase

262. fatty acid beta oxidation trans(C12:2-->C10:1)m (FAOXTC122TC101m)
   H2O + CoA + NAD+ + trans2,6dodecadienoylcoa -> H+ + NADH + Acetyl-CoA + trans4decenoylcoa  (mitochondrion)
   Genes: ECHS1 and HADH and ACAA2
   Evidence: PMID 20195903, 20490924
   Note: mitochondrial beta oxidation

263. fatty acid beta oxidation trans(C10:1-->C10:2)m (FAOXTC101TC102m)
   FAD + trans4decenoylcoa -> FADH2 + cis2trans4decadienoylcoa  (mitochondrion)
   Genes: ACADM
   Evidence: PMID 15337167
   Note: first cycle of mitochondrial beta oxidation.

264. fatty acid beta oxidation trans(C10:2-->C10:1)m (FAOXTC102C101m)
   H+ + NADPH + cis2trans4decadienoylcoa -> NADP+ + 3-decenoylcoa  (mitochondrion)
   Genes: DECR1
   Evidence: PMID 7818482
   Note: 2,4-dienoyl coA reductase

265. transport into the mitochondria (carnitine) (LNLCCRNt)
   Linoleyl carnitine [cytosol] -> Linoleyl carnitine [mitochondrion]
   Genes: SLC25A20

266. carnitine transferase (LNLCCPT2)
   CoA + Linoleyl carnitine -> L-Carnitine + linoleic coenzyme A  (mitochondrion)
   Genes: CPT2

267. Beta oxidation of fatty acid (FAOXC182806m), EC 4.2.1.74
   5 H2O + 5 CoA + 5 NAD+ + 3 FAD + linoleic coenzyme A -> 5 H+ + 5 NADH + 5 Acetyl-CoA + 3 FADH2 + Octanoyl-CoA (n-C8:0CoA)  (mitochondrion)
   Genes: (ACADM) or (ACADS)
   Note: c18:2,n-6 -> c8:0 - 5 rounds of beta ox, lose 2 degrees of unsat - only 3 fad oxidized 4 step FAO lumped also includes EC 1.1.1.35, 1.1.1.211, 1.3.3.6, 4.2.1.17, 4.2.1.74 NJ

268. RE1514 (RE1514M), EC 6.2.1.3
   CoA + ATP + linoleate <-> AMP + Diphosphate + linoleic coenzyme A  (mitochondrion)
   Genes: (ACSL4) or (ACSL3) or (ACSL1) or (ACSL5) or (ACSL6)
   Evidence: PMID 10479480, 10675551, 11707336, 9784915
   Note: IT - fixed proton

269. RE1516 (RE1516M), EC 1.3.99.13
   FAD + linoleic coenzyme A <-> FADH2 + trans,cis,cis-2,9,12-octadecatrienoyl-CoA  (mitochondrion)
   Genes: (ACADL) or (ACOX1)
   Evidence: PMID 10407780, 11356167, 8973539

270. RE1523 (RE1523M), EC 4.2.1.17
   H2O + trans,cis,cis-2,9,12-octadecatrienoyl-CoA <-> (3S)-3-hydroxylinoleoyl-CoA  (mitochondrion)
   Genes: (ECHS1) or (HADHA) or (EHHADH) or (HADHB)
   Evidence: PMID 10407780, 7923814, 9568246, 9920399

271. RE0512 (RE0512M), EC 1.1.1.35
   NAD+ + (3S)-3-hydroxylinoleoyl-CoA -> H+ + NADH + 3-oxolinoleoyl-CoA  (mitochondrion)
   Genes: (HADHA) or (HSD17B4) or (EHHADH) or (HADH) or (HSD17B10) or (HADHB)
   Evidence: PMID 7846063

272. fatty acid beta oxidation(C18:2-->C16:2)m (FAOXC182C162m)
   H2O + CoA + NAD+ + FAD + linoleic coenzyme A -> H+ + NADH + Acetyl-CoA + FADH2 + 7,10-hexadecadienoylcoa  (mitochondrion)
   Genes: ACADVL and HADHA and HADHB
   Note: "the dehydrogenase action can also be catalyzed by ACAD9 gene(Biochemical and Biophysical Research Communications,Volume 297, Issue 4, 4 October 2002, Pages 1033-1042)."

273. fatty acid beta oxidation(C16:2-->C14:2)m (FAOXC162C142m)
   H2O + CoA + NAD+ + FAD + 7,10-hexadecadienoylcoa -> H+ + NADH + Acetyl-CoA + FADH2 + 5,8-tetradecadienoylcoa  (mitochondrion)
   Genes: ACADVL and HADHA and HADHB
   Evidence: PMID 20195903, 20490924

274. fatty acid beta oxidation(C18:2-->C18:2OH)m (FAOXC182C182OHm)
   H2O + FAD + linoleic coenzyme A -> FADH2 + 3-hydroxyoctadecadienoylcoa  (mitochondrion)
   Genes: ACADVL and HADHA
   Evidence: PMID 9510849

275. transport of 3-hydroxyoctadecadienoyl coa from mitochondria into cytosol (OCTDEC2ACBP)
   3-hydroxyoctadecadienoylcoa [mitochondrion] <-> 3-hydroxyoctadecadienoylcoa [cytosol]
   Genes: DBI
   Evidence: PMID 20511713, 11859412, 16908521, 8001684
   Note: acyl coA binding protein is localized in cytosol, nucelus, golgi, E.R., mitochondrial inter memebrane space. In mitochondria its released when the integrity of the organelle is compromised. It has wide role in lipid metabolism, also acts as a coA transporter between different cellular compartments. can transport accumulated acyl coAs from cutosol into mitochondria for beta oxidation or into cytosol for either transport into other compartemnts or for elliciting signalling cascades.

276. transport into the mitochondria (carnitine) (LNLNCACRNt)
   alpha-linolenyl carnitine [cytosol] -> alpha-linolenyl carnitine [mitochondrion]
   Genes: SLC25A20

277. carnitine transferase (LNLNCACPT2)
   CoA + alpha-linolenyl carnitine -> L-Carnitine + alpha-Linolenoyl-CoA  (mitochondrion)
   Genes: CPT2

278. Beta oxidation of fatty acid (FAOXC183803m), EC 4.2.1.74
   5 H2O + 5 CoA + 5 NAD+ + 2 FAD + alpha-Linolenoyl-CoA -> 5 H+ + 5 NADH + 5 Acetyl-CoA + 2 FADH2 + Octanoyl-CoA (n-C8:0CoA)  (mitochondrion)
   Genes: (ACADM) or (ACADS)
   Note: c18:3, n-3 -> c8:0 - 5 rounds of beta ox, lose 3 degrees of unsat - only 2 fad oxidized 4 step FAO lumped also includes EC 1.1.1.35, 1.1.1.211, 1.3.3.6, 4.2.1.17, 4.2.1.74 NJ

279. fatty acid beta oxidation(C18:3-->C16:3)m (FAOXC183C163m)
   H2O + CoA + NAD+ + FAD + alpha-Linolenoyl-CoA -> H+ + NADH + Acetyl-CoA + FADH2 + 7,10,13-hexadecatrienoylcoa  (mitochondrion)
   Genes: ACADVL and HADHA and HADHB
   Evidence: PMID 20195903, 20490924
   Note: mitochondrial beta oxidation

280. fatty acid beta oxidation(C16:3-->C14:3)m (FAOXC163C143m)
   H2O + CoA + NAD+ + FAD + 7,10,13-hexadecatrienoylcoa -> H+ + NADH + Acetyl-CoA + FADH2 + 5,8,11-tetradecatrienoylcoa  (mitochondrion)
   Genes: ACADVL and HADHA and HADHB
   Evidence: PMID 20195903, 20490924

281. transport into the mitochondria (carnitine) (LNLNCGCRNt)
   gamma-linolenyl carnitine [cytosol] -> gamma-linolenyl carnitine [mitochondrion]
   Genes: SLC25A20

282. carnitine transferase (LNLNCGCPT2), EC 2.3.1.21
   CoA + gamma-linolenyl carnitine -> L-Carnitine + gamma-linolenoyl-CoA(4-)  (mitochondrion)
   Genes: CPT2

283. transport into the mitochondria (carnitine) (NRVNCCRNt)
   Nervonyl carnitine [cytosol] -> Nervonyl carnitine [mitochondrion]
   Genes: SLC25A20

284. carnitine transferase (NRVNCCPT2)
   CoA + Nervonyl carnitine -> L-Carnitine + nervonyl coenzyme A  (mitochondrion)
   Genes: CPT2

285. transport into the mitochondria from cytosol (carnitine) (PCRNtm)
   propionyl-carnitine [cytosol] -> propionyl-carnitine [mitochondrion]
   Genes: SLC25A20
   Evidence: PMID 7654220

286. pentadecanoate transport into the mitochondria (PTDCACRNt)
   pendtadenoyl carnitine [cytosol] -> pendtadenoyl carnitine [mitochondrion]
   Genes: SLC25A20
   Evidence: PMID 14598172

287. pentadecanoate transport into the mitochondria (PTDCACRNCPT2)
   CoA + pendtadenoyl carnitine -> L-Carnitine + pentadecanoyl Coenzyme A  (mitochondrion)
   Genes: CPT2
   Evidence: PMID 11274214, 1528846, 1988962

288. R group transport into the mitochondria (RTOTAL2CRNt)
   R total 2 carnitine [cytosol] -> R total 2 carnitine [mitochondrion]
   Genes: SLC25A20
   Evidence: PMID 14598172

289. R group transport into the mitochondria (RTOTAL2CRNCPT2)
   CoA + R total 2 carnitine -> L-Carnitine + R total 2 coenzyme A  (mitochondrion)
   Genes: CPT2
   Evidence: PMID 11274214, 1528846, 1988962

290. R group transport into the mitochondria (RTOTAL3CRNt)
   R total 3 carnitine [cytosol] -> R total 3 carnitine [mitochondrion]
   Genes: SLC25A20
   Evidence: PMID 14598172

291. R group transport into the mitochondria (RTOTAL3CRNCPT2)
   CoA + R total 3 carnitine -> L-Carnitine + R total 3 Coenzyme A  (mitochondrion)
   Genes: CPT2
   Evidence: PMID 11274214, 1528846, 1988962

292. R group transport into the mitochondria (RTOTALCRNt)
   R total carnitine [cytosol] -> R total carnitine [mitochondrion]
   Genes: SLC25A20
   Evidence: PMID 14598172

293. R group transport into the mitochondria (RTOTALCRNCPT2)
   CoA + R total carnitine -> L-Carnitine + R total Coenzyme A  (mitochondrion)
   Genes: CPT2
   Evidence: PMID 11274214, 1528846, 1988962

294. transport into the mitochondria (carnitine) (STRDNCCRNt)
   stearidonyl carnitine [cytosol] -> stearidonyl carnitine [mitochondrion]
   Genes: SLC25A20

295. carnitine transferase (STRDNCCPT2)
   CoA + stearidonyl carnitine -> L-Carnitine + stearidonyl coenzyme A  (mitochondrion)
   Genes: CPT2

296. transport into the mitochondria (carnitine) (TETPENT3CRNt)
   tetracosapentaenoyl carnitine [cytosol] -> tetracosapentaenoyl carnitine [mitochondrion]
   Genes: SLC25A20

297. carnitine transferase (TETPENT3CPT2)
   CoA + tetracosapentaenoyl carnitine -> L-Carnitine + tetracosapentaenoyl coenzyme A, n-3  (mitochondrion)
   Genes: CPT2

298. transport into the mitochondria (carnitine) (TETPENT6CRNt)
   tetracosapentaenoyl carnitine [cytosol] -> tetracosapentaenoyl carnitine [mitochondrion]
   Genes: SLC25A20

299. carnitine transferase (TETPENT6CPT2)
   CoA + tetracosapentaenoyl carnitine -> L-Carnitine + tetracosapentaenoyl coenzyme A, n-6  (mitochondrion)
   Genes: CPT2

300. transport into the mitochondria (carnitine) (TETTET6CRNt)
   Tetracosatetraenoyl carnitine [cytosol] -> Tetracosatetraenoyl carnitine [mitochondrion]
   Genes: SLC25A20

301. carnitine transferase (TETTET6CPT2)
   CoA + Tetracosatetraenoyl carnitine -> L-Carnitine + tetracosatetraenoyl coenzyme A  (mitochondrion)
   Genes: CPT2

302. transport into the mitochondria (carnitine) (TMNDNCCRNt)
   Timnodonyl carnitine [cytosol] -> Timnodonyl carnitine [mitochondrion]
   Genes: SLC25A20

303. carnitine transferase (TMNDNCCPT2)
   CoA + Timnodonyl carnitine -> L-Carnitine + timnodonyl coenzyme A  (mitochondrion)
   Genes: CPT2

304. transport into the mitochondria (carnitine) (TTDCRNt)
   tetradecanoyl carnitine [cytosol] -> tetradecanoyl carnitine [mitochondrion]
   Genes: SLC25A20

305. carnitine transferase (TTDCPT2)
   CoA + tetradecanoyl carnitine -> L-Carnitine + Tetradecanoyl-CoA (n-C14:0CoA)  (mitochondrion)
   Genes: CPT2

306. transport into the mitochondria (carnitine) (VACCCRNt)
   Vaccenyl carnitine [cytosol] -> Vaccenyl carnitine [mitochondrion]
   Genes: SLC25A20

307. carnitine transferase (VACCCPT2)
   CoA + Vaccenyl carnitine -> L-Carnitine + vaccenyl coenzyme A  (mitochondrion)
   Genes: CPT2

308. Beta oxidation  fatty acid (FAOXC1811602m), EC 4.2.1.74
   5 H2O + 5 CoA + 5 NAD+ + 4 FAD + vaccenyl coenzyme A -> 5 H+ + 5 NADH + 5 Acetyl-CoA + 4 FADH2 + Octanoyl-CoA (n-C8:0CoA)  (mitochondrion)
   Genes: (ACADS) or (ACADM)
   Note: _5 rounds of beta ox, 1 loss of degree of unsat -> 4 fad oxidized c18:1 -> c8:0 4 step FAO lumped for 2 rounds  also includes EC 1.1.1.35, 1.1.1.211, 1.3.3.6, 4.2.1.17, 4.2.1.74 NJ

309. Octanoyl-CoA:L-carnitine O-octanoyltransferase EC:2.3.1.137 (r0636)
   CoA + L-Octanoylcarnitine -> L-Carnitine + Octanoyl-CoA (n-C8:0CoA)  (mitochondrion)
   Genes: CROT
   Evidence: PMID 1735445, 1988962, 2355017, 6361812, 7892212

310. (S)-3-Hydroxyhexadecanoyl-CoA:NAD+ oxidoreductase Fatty acid elongation in mitochondria / Fatty acid metabolism EC:1.1.1.211 EC:1.1.1.35 (r0714)
   NAD+ + (S)-3-Hydroxyhexadecanoyl-CoA -> H+ + NADH + 3-oxopalmitoyl-CoA(4-)  (mitochondrion)
   Genes: HADHA and EHHADH and HADH
   Evidence: PMID 10231530, 10329704, 1550553, 1651711, 7150615, 8188243, 8687463, 9553139

311. myristoyl-CoA:acetylCoA C-myristoyltransferase Fatty acid elongation in mitochondria / Fatty acid metabolism EC:2.3.1.16 (r0653)
   CoA + 3-oxopalmitoyl-CoA(4-) -> Acetyl-CoA + Tetradecanoyl-CoA (n-C14:0CoA)  (mitochondrion)
   Genes: HADHB and (ACAA2 or ACAA1)
   Evidence: PMID 10706581, 1121274, 1679347, 3194209, 6378901, 8241273

312. carnitine acetyltransferase  EC:2.3.1.7 (r1395)
   CoA + L-Oleoylcarnitine -> L-Carnitine + Octadecenoyl-CoA (n-C18:1CoA)  (mitochondrion)
   Evidence: PMID 1735445, 1988962, 2355017, 6361812, 7892212 Closed in the default model.

313. carnitine acetyltransferase  EC:2.3.1.7 (r1397)
   CoA + O-Propanoylcarnitine -> Propanoyl-CoA + L-Carnitine  (mitochondrion)
   Evidence: PMID 12133002, 4475632, 5810070

314. carnitine acetyltransferase  EC:2.3.1.7 (r1399)
   CoA + O-Butanoylcarnitine -> Butanoyl-CoA + L-Carnitine  (mitochondrion)
   Evidence: PMID 12133002, 4475632, 5810070 Closed in the default model.

315. RE2624 (RE2624M), EC 5.1.99.4
   25(S)-trihydroxycoprostanoyl-CoA <-> 25(R)-trihydroxycoprostanoyl-CoA  (mitochondrion)
   Genes: AMACR
   Evidence: PMID 10709654, 11060344, 11864182

316. RE2921 (RE2921M), EC 4.2.1.17
   H2O + trans,cis-dodeca-2,5-dienoyl-CoA <-> 3(S)-3-hydroxydodecen-(5Z)-oyl-CoA  (mitochondrion)
   Genes: (ECHS1) or (HADHA) or (EHHADH) or (HADHB)
   Evidence: PMID 10407780, 7923814, 9568246, 9920399

317. RE2910 (RE2910M), EC 1.1.1.35
   NAD+ + 3(S)-3-hydroxydodecen-(5Z)-oyl-CoA <-> H+ + NADH + 3-oxolaur-cis-5-enoyl-CoA  (mitochondrion)
   Genes: (HADHA) or (HSD17B4) or (EHHADH) or (HADH) or (HSD17B10) or (HADHB)
   Evidence: PMID 11427448

318. RE3004 (RE3004M), EC 4.2.1.17
   H2O + trans-2-cis-8-tetradecadienoyl-CoA <-> (3S)-3-hydroxy-cis-8-tetradecenoyl-CoA  (mitochondrion)
   Genes: (ECHS1) or (HADHA) or (EHHADH) or (HADHB)
   Evidence: PMID 10407780, 7775433

319. RE3005 (RE3005M), EC 1.1.1.35
   NAD+ + (3S)-3-hydroxy-cis-8-tetradecenoyl-CoA <-> H+ + NADH + 3-oxo-cis-8-tetradecenoyl-CoA  (mitochondrion)
   Genes: (HSD17B4) or (EHHADH) or (HADH) or (HSD17B10)
   Evidence: PMID 10407780, 7775433

320. RE3184 (RE3184M), EC 1.3.99.3
   FAD + 4(R),8-dimethyl-nonanoyl-CoA <-> FADH2 + 4(R),8-dimethyl-trans-2-nonenoyl-CoA  (mitochondrion)
   Genes: (ACADM) or (ACADL) or (ACADSB)
   Evidence: PMID 10407780, 9469587, 9819701

321. RE3192 (RE3192M), EC 4.2.1.17
   H2O + 4(R),8-dimethyl-trans-2-nonenoyl-CoA <-> 3(S)-hydroxy-4(R),8-dimethyl-nonanoyl-CoA  (mitochondrion)
   Genes: (ECHS1) or (HADHA) or (EHHADH) or (HADHB)
   Evidence: PMID 10407780, 9469587, 9819701

322. RE3177 (RE3177M), EC 1.1.1.35
   NAD+ + 3(S)-hydroxy-4(R),8-dimethyl-nonanoyl-CoA <-> H+ + NADH + 3-oxo-4(R),8-dimethyl-nonanoyl-CoA  (mitochondrion)
   Genes: (HADHA) or (HSD17B4) or (EHHADH) or (HADH) or (HSD17B10) or (HADHB)
   Evidence: PMID 10407780, 9469587, 9819701

323. RE3185 (RE3185M), EC 1.3.99.3
   FAD + 2(S),6-dimethyl-heptanoyl-CoA <-> FADH2 + 2,6-dimethyl-trans-2-heptenoyl-CoA  (mitochondrion)
   Genes: (ACADM) or (ACADL) or (ACADSB)
   Evidence: PMID 10407780, 9469587, 9819701

324. RE3193 (RE3193M), EC 4.2.1.17
   H2O + 2,6-dimethyl-trans-2-heptenoyl-CoA <-> 3(S)-hydroxy-2(S),6-dimethyl-heptanoyl-CoA  (mitochondrion)
   Genes: (ECHS1) or (HADHA) or (EHHADH) or (HADHB)
   Evidence: PMID 10407780, 9469587, 9819701

325. RE3178 (RE3178M), EC 1.1.1.35
   NAD+ + 3(S)-hydroxy-2(S),6-dimethyl-heptanoyl-CoA <-> H+ + NADH + 3-oxo-(2S)-methylisocapryloyl-CoA  (mitochondrion)
   Genes: (HADHA) or (HSD17B4) or (EHHADH) or (HADH) or (HSD17B10) or (HADHB)
   Evidence: PMID 10407780, 9469587, 9819701

326. RE3247 (RE3247M), EC 1.3.3.6
   O2 + 25(S)-trihydroxycoprostanoyl-CoA -> Hydrogen peroxide + 3alpha,7alpha,12alpha-Trihydroxy-5beta-cholest-24-enoyl-CoA  (mitochondrion)
   Genes: ACOX1
   Evidence: PMID 10709654

327. RE3248 (RE3248M), EC 4.2.1.17
   H2O + 3alpha,7alpha,12alpha-Trihydroxy-5beta-cholest-24-enoyl-CoA <-> 24(R),25(R)-varanoyl-CoA  (mitochondrion)
   Genes: (ECHS1) or (HADHA) or (EHHADH) or (HADHB)
   Evidence: PMID 10709654

328. RE3250 (RE3250M), EC 1.1.1.35
   NAD+ + 24(R),25(R)-varanoyl-CoA <-> H+ + NADH + 24-oxo-25(R)-trihydroxycoprostanoyl-CoA  (mitochondrion)
   Genes: (HSD17B4) or (EHHADH) or (HADH) or (HSD17B10)
   Evidence: PMID 10709654

329. transport of 2-methylcrotonoyl-CoA into cytosol (2MB2COAc)
   2-methylcrotonoyl-CoA(4-) [mitochondrion] <-> 2-methylcrotonoyl-CoA(4-) [cytosol]
   Genes: DBI
   Evidence: PMID 20511713, 11859412, 16908521, 8001684
   Note: acyl coA binding protein is localized in cytosol, nucelus, golgi, E.R., mitochondrial inter memebrane space. In mitochondria its released when the integrity of the organelle is compromised. It has wide role in lipid metabolism, also acts as a coA transporter between different cellular compartments. can transport accumulated acyl coAs from cutosol into mitochondria for beta oxidation or into cytosol for either transport into other compartemnts or for elliciting signalling cascades.

330. transport of (R)-3-hydroxybutanoyl-CoA into cytosol (3HBCOARc)
   (R)-3-hydroxybutanoyl-CoA(4-) [mitochondrion] <-> (R)-3-hydroxybutanoyl-CoA(4-) [cytosol]
   Genes: DBI
   Evidence: PMID 20511713, 11859412, 16908521, 8001684
   Note: acyl coA binding protein is localized in cytosol, nucelus, golgi, E.R., mitochondrial inter memebrane space. In mitochondria its released when the integrity of the organelle is compromised. It has wide role in lipid metabolism, also acts as a coA transporter between different cellular compartments. can transport accumulated acyl coAs from cutosol into mitochondria for beta oxidation or into cytosol for either transport into other compartemnts or for elliciting signalling cascades.

331. fatty acid beta oxidation(C5-->C5OH)m (FAOXC5C5OHm)
   H2O + 3-methylbut-2-enoyl-CoA(4-) -> 3-hydroxyisovalerylcoa  (mitochondrion)
   Note: alpha keto acid decarboxylase catalyzes leucine degradation, due to the absence of the next enzyme i.e acyl coA dehydrogenase isovaleryl coA accumulates and combines with free carnitine forming C5OH fattyl acyl carnitine.HMDB00754

332. transport of 3-hydroxyisovalerylcoa from mitochondria into the cytosol (HIVCACBP)
   3-hydroxyisovalerylcoa [mitochondrion] <-> 3-hydroxyisovalerylcoa [cytosol]
   Genes: DBI
   Evidence: PMID 20511713, 11859412, 16908521, 8001684
   Note: acyl coA binding protein is localized in cytosol, nucelus, golgi, E.R., mitochondrial inter memebrane space. In mitochondria its released when the integrity of the organelle is compromised. It has wide role in lipid metabolism, also acts as a coA transporter between different cellular compartments. can transport accumulated acyl coAs from cutosol into mitochondria for beta oxidation or into cytosol for either transport into other compartemnts or for elliciting signalling cascades.

333. transport of glutaryl-CoA(5-) from mitochondria into cytosol (GLUTCOAACBP)
   glutaryl-CoA(5-) [mitochondrion] <-> glutaryl-CoA(5-) [cytosol]
   Genes: DBI
   Evidence: PMID 20511713, 11859412, 16908521, 8001684
   Note: acyl coA binding protein is localized in cytosol, nucelus, golgi, E.R., mitochondrial inter memebrane space. In mitochondria its released when the integrity of the organelle is compromised. It has wide role in lipid metabolism, also acts as a coA transporter between different cellular compartments. can transport accumulated acyl coAs from cutosol into mitochondria for beta oxidation or into cytosol for either transport into other compartemnts or for elliciting signalling cascades.

334. transport of Isovaleryl-CoA from mitochondria into cytosol (IVCOAACBP)
   Isovaleryl-CoA [mitochondrion] -> Isovaleryl-CoA [cytosol]
   Genes: DBI
   Evidence: PMID 20511713, 11859412, 16908521, 8001684
   Note: acyl coA binding protein is localized in cytosol, nucelus, golgi, E.R., mitochondrial inter memebrane space. In mitochondria its released when the integrity of the organelle is compromised. It has wide role in lipid metabolism, also acts as a coA transporter between different cellular compartments. can transport accumulated acyl coAs from cutosol into mitochondria for beta oxidation or into cytosol for either transport into other compartemnts or for elliciting signalling cascades.

335. transport of 11-octadecenoyl carnitine into the mitochondrial matrix (OCD11CRNCACT)
   11-octadecenoyl carnitine [cytosol] <-> 11-octadecenoyl carnitine [mitochondrion]
   Genes: SLC25A20

336. transport of Octadecenoyl-CoA into mitochondrial matrix (OCTDECCACT)
   octadecenoyl carnitine (hypothetical, position of double bond unknown) [cytosol] <-> octadecenoyl carnitine (hypothetical, position of double bond unknown) [mitochondrion]
   Genes: SLC25A20

337. electron transfer flavoprotein (ETF)
   FADH2 + Electron transfer flavoprotein oxidized -> FAD + Electron transfer flavoprotein reduced  (mitochondrion)
   Genes: (ETFB) and (ETFA) or (ETFB) and (ETFA)
   Evidence: PMID 3170610, 7601336
   Note: TV (5/4/05) Voet p.571

338. Electron transfer flavoprotein-ubiquinone oxidoreductase (ETFQO), EC 1.5.5.1
   ubiquinone-10 + Electron transfer flavoprotein reduced -> Ubiquinol-10 + Electron transfer flavoprotein oxidized  (mitochondrion)
   Genes: ETFDH
   Evidence: PMID 10444348, 12049629
   Note: TV Ruzicka F, JBC, 1977